One subsystem of AGORA2 Escherichia coli EC1734, a genome-scale metabolic model of Escherichia coli EC1734, version 2.01: 3 reactions and 7 genes.

1. 3-Sulfoalanine Carboxy-Lyase, EC 4.1.1.15, 4.1.1.29
   L-cysteate(1-) + H+ => CO2 + Taurine  (cytosol)
   Genes: WP_001295380.1 or WP_000978640.1
   Rhea 25224; KEGG R01682; MetaNetX MNXR101032

2. L-arginine:taurine amidinotransferase
   L-arginine + Taurine <=> Ornithine + Taurocyamine  (cytosol)
   Genes: ECEC1734_RS24650 or ECEC1734_RS20445 or ECEC1734_RS09735 or ECEC1734_RS01685

3. Hypotaurine:NAD+ Oxidoreductase
   H2O + Hypotaurine + NAD+ <=> H+ + NADH + Taurine  (cytosol)
   Genes: WP_000160811.1
   MetaNetX MNXR105333

Subsystem: Taurine and hypotaurine metabolism